bin28.fa_assembly.RAST.mdl (vicru93/Community-scale-metabolic-modelling-in-AD): Fatty acid elongation
Organism: an organism or community that the file does not name
7 reactions and 2 genes.
The model file names no subsystems; reactions are grouped by the subsystem or pathway that their identifiers have in BiGG, VMH, KEGG or MetaCyc, so a group may be only a fragment of its pathway.

- CoA + 3-Oxooctanoyl-CoA => Acetyl-CoA + Hexanoyl-CoA in the cytosol. Hexanoyl-CoA:acetyl-CoA C-acyltransferase (EC 2.3.1.16), encoded by bin28.fa_assembly.RAST.CDS.441 and bin28.fa_assembly.RAST.CDS.569.
- Acetyl-CoA + Butyryl-CoA <=> CoA + 3-Oxohexanoyl-CoA in the cytosol. butanoyl-CoA:acetyl-CoA C-butanoyltransferase (EC 2.3.1.16, 2.3.1.9), encoded by (bin28.fa_assembly.RAST.CDS.441 and bin28.fa_assembly.RAST.CDS.569) or (bin28.fa_assembly.RAST.CDS.441 and bin28.fa_assembly.RAST.CDS.569).
- 14 NADPH + Acetyl-CoA + 20 H+ + 7 Malonyl-CoA => 6 H2O + 14 NADP + 8 CoA + 7 CO2 + Palmitate in the cytosol. b-ketoacyl synthetase (palmitate, n-C16:0), no gene assigned.
- CoA + 3-Oxodecanoyl-CoA => Acetyl-CoA + Octanoyl-CoA in the cytosol. Octanoyl-CoA:acetyl-CoA C-acyltransferase (EC 2.3.1.16), encoded by bin28.fa_assembly.RAST.CDS.441 and bin28.fa_assembly.RAST.CDS.569.
- CoA + 3-Oxopalmitoyl-CoA => Acetyl-CoA + Myristoyl-CoA in the cytosol. myristoyl-CoA:acetylCoA C-myristoyltransferase (EC 2.3.1.155, 2.3.1.16), encoded by bin28.fa_assembly.RAST.CDS.441 and bin28.fa_assembly.RAST.CDS.569.
- CoA + 3-Oxododecanoyl-CoA => Acetyl-CoA + Decanoyl-CoA in the cytosol. Decanoyl-CoA:acetyl-CoA C-acyltransferase (EC 2.3.1.16), encoded by bin28.fa_assembly.RAST.CDS.441 and bin28.fa_assembly.RAST.CDS.569.
- CoA + 3-Oxotetradecanoyl-CoA => Acetyl-CoA + Lauroyl-CoA in the cytosol. Lauroyl-CoA:acetyl-CoA C-acyltransferase (EC 2.3.1.16), encoded by bin28.fa_assembly.RAST.CDS.441 and bin28.fa_assembly.RAST.CDS.569.